Tetrahydrobiopterin metabolism in Homo sapiens
Subsystem of model_modified (SysBioChalmers/EnzymeConstrained_humanModels), a genome-scale metabolic model of Homo sapiens. It holds 4 reactions and 7 genes.

1. L-Tryptophan, Tetrahydrobiopterin:Oxygen Oxidoreductase (5-Hydroxylating), EC 1.14.16.4
   O2 + tetrahydrobiopterin + tryptophan => 5-hydroxy-L-tryptophan + dihydrobiopterin + H2O  (cytosol)
   Genes: TPH1

2. 2-Amino-4-Hydroxy-6- (Erythro-1, 2, 3-Trihydroxypropyl) Dihydropteridine Triphosphate 7, 8-8, 9-Dihydrolase, EC 3.5.4.16
   6-[(1S,2R)-1,2-dihydroxy-3-triphosphooxypropyl]-7,8-dihydropterin + H2O => 2,5-diamino-6-(5-triphosphoryl-3,4-trihydroxy-2-oxopentyl)-amino-4-oxopyrimidine  (nucleus)
   Genes: HADHA or EHHADH or ECHS1
   Evidence: PMID 10727395

3. Formamidopyrimidine Nucleoside Triphosphate 7, 8-8, 9-Dihydrolase, EC 3.5.4.16
   formamidopyrimidine nucleoside triphosphate + H2O => 2,5-diaminopyrimidine nucleoside triphosphate + formate + H+  (nucleus)
   Genes: HADHA or EHHADH or ECHS1
   Evidence: PMID 10727395

4. GTP 7, 8-8, 9-Dihydrolase, EC 3.5.4.16
   2,5-diaminopyrimidine nucleoside triphosphate => 2,5-diamino-6-(5-triphosphoryl-3,4-trihydroxy-2-oxopentyl)-amino-4-oxopyrimidine  (nucleus)
   Genes: HSD17B10 or HADHA or EHHADH or HSD17B4 or HADH
   Evidence: PMID 10727395